Butanoate metabolism in an organism or community that the file does not name
Subsystem of SRR9220364.asm1 (Gibbons-Lab/2021_microbiome_course_data), a genome-scale metabolic model of an organism or community that the file does not name. It holds 12 reactions and 10 genes.
The model file names no subsystems; reactions are grouped by the subsystem or pathway that their identifiers have in BiGG, VMH, KEGG or MetaCyc, so a group may be only a fragment of its pathway.

reaction | equation | compartment | EC | gene rule | PMID
ALCD4y: Alcohol dehydrogenase (butanol) NADP depnedent | Butanol + NADP+ => Butanal + H+ + NADPH | cytosol | 1.1.1.-, 1.1.1.1, 1.1.1.188, 1.1.1.2, 1.1.1.21 | k141_24_120 | -
BTS: Butanol synthase | Butanal + H+ + NADH <=> 1-Butanol + NAD+ | cytosol | 1.1.1.- | k141_24_120 or k141_9_188 or k141_9_484 | -
BTS_nadph: Butanol synthase (NADPH) | Butanal + H+ + NADPH => 1-Butanol + NADP+ | cytosol | 1.1.1.-, 1.1.1.1, 1.1.1.188, 1.1.1.2, 1.1.1.21 | k141_24_120 or k141_24_33 | -
BDH: 3-HYDROXYBUTYRATE-DEHYDROGENASE-RXN | (R)-3-Hydroxybutanoate + NAD+ <=> Acetoacetate + H+ + NADH | cytosol | 1.1.1.30 | k141_9_317 | -
BNOCA | Butanoyl-CoA + H+ + NADPH => Butanal + CoA + NADP+ | cytosol | - | k141_24_120 | -
BTCOARx: Butyryl-coA reductase (NADH) | Butanoyl-CoA + H+ + NADH => Butanal + CoA + NAD+ | cytosol | 1.2.1.10, 1.2.1.57, 1.2.1.87 | k141_24_120 | -
BTDD_RR: R R  butanediol dehydrogenase | R R 2 3 Butanediol + NAD+ <=> R Acetoin + H+ + NADH | cytosol | 1.1.1.4 | k141_24_122 | -
HBCO_nadp: 3-Hydroxybutanoyl-CoA:NADP+ oxidoreductase | Acetoacetyl-CoA + H+ + NADPH <=> (S)-3-Hydroxybutanoyl-CoA + NADP+ | cytosol | 1.1.1.157, 1.1.1.35 | k141_9_239 | -
HCO3E: HCO3 equilibration reaction | CO2 + H2O <=> H+ + Bicarbonate | cytosol | 4.2.1.1 | k141_13_21 (can also be spontaneous) | -
HMGL_2 | Hydroxymethylglutaryl CoA => Acetoacetate + Acetyl-CoA | cytosol | - | k141_9_239 | -
AAAN | Acetaldehyde + Acetyl-CoA + H+ + NADH <=> S-acetoin + CoA + NAD+ | cytosol | - | k141_9_532 | -
PBUTT: Phosphate butyryltransferase | Butanoyl-CoA + Phosphate <=> Butanoyl phosphate + CoA | cytosol | 2.3.1.19 | k141_9_252 | -